Cardiolipin Biosynthesis CL(16:1(9Z)/22:5(4Z,7Z,10Z,13Z,16Z)/18:2(9Z,12Z)/16:1(9Z)) (SMP0078018, PW079034)

Organism: Bos taurus
Category: Metabolic

Reactions and transport:
1. NADH + Dihydroxyacetone phosphate + Hydrogen Ion => NAD + Glycerol 3-phosphate; catalysed by Glycerol-3-phosphate dehydrogenase [NAD(+)], cytoplasmic (GPD1)
2. Palmitoleyl-CoA + Glycerol 3-phosphate => Coenzyme A + LPA(16:1(9Z)/0:0); catalysed by Dihydroxyacetone phosphate acyltransferase (GNPAT)
3. Osbondoyl-CoA + LPA(16:1(9Z)/0:0) => PA(16:1(9Z)/22:5(4Z,7Z,10Z,13Z,16Z)) + Coenzyme A; catalysed by 1-acyl-sn-glycerol-3-phosphate acyltransferase delta (AGPAT4)
4. Transport: PA(16:1(9Z)/22:5(4Z,7Z,10Z,13Z,16Z)) [Mitochondrial Outer Membrane] => PA(16:1(9Z)/22:5(4Z,7Z,10Z,13Z,16Z)) [Mitochondrial Inner Membrane]
5. PA(16:1(9Z)/22:5(4Z,7Z,10Z,13Z,16Z)) + Cytidine triphosphate => Pyrophosphate + CDP-DG(16:1(9Z)/22:5(4Z,7Z,10Z,13Z,16Z)); catalysed by Phosphatidate cytidylyltransferase 2 (CDS2); EC 2.7.7.41
6. Glycerol 3-phosphate + CDP-DG(16:1(9Z)/22:5(4Z,7Z,10Z,13Z,16Z)) => Cytidine monophosphate + PGP(16:1(9Z)/22:5(4Z,7Z,10Z,13Z,16Z)); catalysed by CDP-diacylglycerol--glycerol-3-phosphate 3-phosphatidyltransferase, mitochondrial (PGS1); EC 2.7.8.5
7. PGP(16:1(9Z)/22:5(4Z,7Z,10Z,13Z,16Z)) + Water => PG(16:1(9Z)/22:5(4Z,7Z,10Z,13Z,16Z)) + Phosphate; catalysed by Protein tyrosine phosphatase, mitochondrial 1 (PTPMT1)
8. CDP-DG(18:2(9Z,12Z)/16:1(9Z)) + PG(16:1(9Z)/22:5(4Z,7Z,10Z,13Z,16Z)) => Cytidine monophosphate + CL(16:1(9Z)/22:5(4Z,7Z,10Z,13Z,16Z)/18:2(9Z,12Z)/16:1(9Z)); catalysed by CRLS1 protein (CRLS1)

Linked pathways:
Glycolysis via Dihydroxyacetone phosphate

Proteins:
Glycerol-3-phosphate dehydrogenase [NAD(+)], cytoplasmic (GPD1, Q5EA88); Phosphatidate cytidylyltransferase 2 (CDS2, A0JNC1); Dihydroxyacetone phosphate acyltransferase (GNPAT, A4IF87); CDP-diacylglycerol--glycerol-3-phosphate 3-phosphatidyltransferase, mitochondrial (PGS1, Q2KJ28); CRLS1 protein (CRLS1, A5PJS7); Protein tyrosine phosphatase, mitochondrial 1 (PTPMT1, Q2NKZ7); 1-acyl-sn-glycerol-3-phosphate acyltransferase delta (AGPAT4, Q5E9R2)

Metabolites:
CDP-DG(16:1(9Z)/22:5(4Z,7Z,10Z,13Z,16Z)); CDP-DG(18:2(9Z,12Z)/16:1(9Z)); CL(16:1(9Z)/22:5(4Z,7Z,10Z,13Z,16Z)/18:2(9Z,12Z)/16:1(9Z)); Coenzyme A; Cytidine monophosphate; Cytidine triphosphate; Dihydroxyacetone phosphate; Glycerol 3-phosphate; Hydrogen Ion; LPA(16:1(9Z)/0:0); NAD; NADH; Osbondoyl-CoA; PA(16:1(9Z)/22:5(4Z,7Z,10Z,13Z,16Z)); PG(16:1(9Z)/22:5(4Z,7Z,10Z,13Z,16Z)); PGP(16:1(9Z)/22:5(4Z,7Z,10Z,13Z,16Z)); Palmitoleyl-CoA; Phosphate; Pyrophosphate; Water

Description:
Cardiolipin (CL) is an important component of the inner mitochondrial membrane where it constitutes about 20% of the total lipid composition. It is essential for the optimal function of numerous enzymes that are involved in mitochondrial energy metabolism. (Wikipedia) Cardiolipin biosynthesis occurs mainly in the mitochondria, but there also exists an alternative synthesis route for CDP-diacylglycerol that takes place in the endoplasmic reticulum. This second route may supplement this pathway. All membrane-localized enzymes are coloured dark green in the image. First, dihydroxyacetone phosphate (or glycerone phosphate) from glycolysis is used by the cytosolic enzyme glycerol-3-phosphate dehydrogenase [NAD(+)] to synthesize sn-glycerol 3-phosphate. Second, the mitochondrial outer membrane enzyme glycerol-3-phosphate acyltransferase esterifies an acyl-group to the sn-1 position of sn-glycerol 3-phosphate to form 1-acyl-sn-glycerol 3-phosphate (lysophosphatidic acid or LPA). Third, the enzyme 1-acyl-sn-glycerol-3-phosphate acyltransferase converts LPA into phosphatidic acid (PA or 1,2-diacyl-sn-glycerol 3-phosphate) by esterifying an acyl-group to the sn-2 position of the glycerol backbone. PA is then transferred to the inner mitochondrial membrane to continue cardiolipin synthesis. Fourth, magnesium-dependent phosphatidate cytidylyltransferase catalyzes the conversion of PA into CDP-diacylglycerol. Fifth, CDP-diacylglycerol--glycerol-3-phosphate 3-phosphatidyltransferase synthesizes phosphatidylglycerophosphate (PGP). Sixth, phosphatidylglycerophosphatase and protein-tyrosine phosphatase dephosphorylates PGP to form phosphatidylglycerol (PG). Last, cardiolipin synthase catalyzes the synthesis of cardiolipin by transferring a phosphatidyl group from a second CDP-diacylglycerol to PG. It requires a divalent metal cation cofactor.